One subsystem of AGORA2 Escherichia coli p0305293 12, a genome-scale metabolic model of Escherichia coli p0305293 12, version 2.01: 1143 reactions (part 5 of 6).

922. riboflavin transport in via proton symport reversible, periplasmatic
   proton [periplasm] + Riboflavin [periplasm] <=> proton [cytosol] + Riboflavin [cytosol]

923. D-ribose diffusion extracellular to periplasm
   D-ribose [extracellular space] <=> D-ribose [periplasm]

924. D-ribose transport via ABC system, periplasmatic, EC 3.6.3.17
   ATP [cytosol] + Water [cytosol] + D-ribose [periplasm] => ADP [cytosol] + proton [cytosol] + hydrogenphosphate [cytosol] + D-ribose [cytosol]

925. D-ribose transport out via ABC system, periplasmatic
   ATP [cytosol] + Water [cytosol] + D-ribose [cytosol] => ADP [cytosol] + proton [cytosol] + hydrogenphosphate [cytosol] + D-ribose [periplasm]

926. L-Rhamnose diffusion extracellular to periplasm
   L-Rhamnose [extracellular space] <=> L-Rhamnose [periplasm]

927. L-rhamnose transport via proton symport, periplasmatic
   proton [periplasm] + L-Rhamnose [periplasm] <=> proton [cytosol] + L-Rhamnose [cytosol]

928. SKF 104557 Carbamyl Glucuronide diffusion extracellular to periplasm
   SKF 104557 Carbamyl Glucuronide [extracellular space] <=> SKF 104557 Carbamyl Glucuronide [periplasm]

929. Glucuronate transport in via proton symport SKF 104557 Carbamyl Glucuronide, periplasmatic
   proton [periplasm] + SKF 104557 Carbamyl Glucuronide [periplasm] => proton [cytosol] + SKF 104557 Carbamyl Glucuronide [cytosol]

930. beta-glucuronidase reaction product export SKF 104557  (N-Despropyl Ropinirole), periplasmatic
   SKF 104557 (N-Despropyl Ropinirole) [cytosol] => SKF 104557 (N-Despropyl Ropinirole) [periplasm]

931. SKF 104557  (N-Despropyl Ropinirole) diffusion extracellular to periplasm
   SKF 104557 (N-Despropyl Ropinirole) [extracellular space] <=> SKF 104557 (N-Despropyl Ropinirole) [periplasm]

932. SKF 96990 Glucuronide diffusion extracellular to periplasm
   SKF 96990 Glucuronide [extracellular space] <=> SKF 96990 Glucuronide [periplasm]

933. Glucuronate transport in via proton symport SKF 96990 Glucuronide, periplasmatic
   proton [periplasm] + SKF 96990 Glucuronide [periplasm] => proton [cytosol] + SKF 96990 Glucuronide [cytosol]

934. beta-glucuronidase reaction product export SKF 96990, periplasmatic
   SKF 96990 [cytosol] => SKF 96990 [periplasm]

935. SKF 96990 diffusion extracellular to periplasm
   SKF 96990 [extracellular space] <=> SKF 96990 [periplasm]

936. SKF 89124 Glucuronide diffusion extracellular to periplasm
   SKF 89124 Glucuronide [extracellular space] <=> SKF 89124 Glucuronide [periplasm]

937. Glucuronate transport in via proton symport SKF 89124 Glucuronide, periplasmatic
   proton [periplasm] + SKF 89124 Glucuronide [periplasm] => proton [cytosol] + SKF 89124 Glucuronide [cytosol]

938. beta-glucuronidase reaction product export Hydroxy Ropinirole, periplasmatic
   Hydroxy Ropinirole [cytosol] => Hydroxy Ropinirole [periplasm]

939. Hydroxy Ropinirole diffusion extracellular to periplasm
   Hydroxy Ropinirole [extracellular space] <=> Hydroxy Ropinirole [periplasm]

940. rosuvastatin-glucuronide diffusion extracellular to periplasm
   rosuvastatin-glucuronide [extracellular space] <=> rosuvastatin-glucuronide [periplasm]

941. Glucuronate transport in via proton symport rosuvastatin-glucuronide, periplasmatic
   proton [periplasm] + rosuvastatin-glucuronide [periplasm] => proton [cytosol] + rosuvastatin-glucuronide [cytosol]

942. beta-glucuronidase reaction product export rosuvastatin, periplasmatic
   rosuvastatin [cytosol] => rosuvastatin [periplasm]

943. rosuvastatin diffusion extracellular to periplasm
   rosuvastatin [extracellular space] <=> rosuvastatin [periplasm]

944. R-6-Hydroxywarfarin Glucuronate diffusion extracellular to periplasm
   R-6-Hydroxywarfarin Glucuronate [extracellular space] <=> R-6-Hydroxywarfarin Glucuronate [periplasm]

945. Glucuronate transport in via proton symport R-6-Hydroxywarfarin Glucuronate, periplasmatic
   R-6-Hydroxywarfarin Glucuronate [periplasm] + proton [periplasm] => R-6-Hydroxywarfarin Glucuronate [cytosol] + proton [cytosol]

946. beta-glucuronidase reaction product export R-6-Hydroxywarfarin, periplasmatic
   R-6-Hydroxywarfarin [cytosol] => R-6-Hydroxywarfarin [periplasm]

947. R-6-Hydroxywarfarin diffusion extracellular to periplasm
   R-6-Hydroxywarfarin [extracellular space] <=> R-6-Hydroxywarfarin [periplasm]

948. R-7-Hydroxy Warfarin Glucuronate diffusion extracellular to periplasm
   R-7-Hydroxy Warfarin Glucuronate [extracellular space] <=> R-7-Hydroxy Warfarin Glucuronate [periplasm]

949. Glucuronate transport in via proton symport R-7-Hydroxy Warfarin Glucuronate, periplasmatic
   R-7-Hydroxy Warfarin Glucuronate [periplasm] + proton [periplasm] => R-7-Hydroxy Warfarin Glucuronate [cytosol] + proton [cytosol]

950. beta-glucuronidase reaction product export R-7-Hydroxywarfarin, periplasmatic
   R-7-Hydroxywarfarin [cytosol] => R-7-Hydroxywarfarin [periplasm]

951. R-7-Hydroxywarfarin diffusion extracellular to periplasm
   R-7-Hydroxywarfarin [extracellular space] <=> R-7-Hydroxywarfarin [periplasm]

952. R-8-Hydroxywarfarin Glucuronate diffusion extracellular to periplasm
   R-8-Hydroxywarfarin Glucuronate [extracellular space] <=> R-8-Hydroxywarfarin Glucuronate [periplasm]

953. Glucuronate transport in via proton symport R-8-Hydroxywarfarin Glucuronate, periplasmatic
   R-8-Hydroxywarfarin Glucuronate [periplasm] + proton [periplasm] => R-8-Hydroxywarfarin Glucuronate [cytosol] + proton [cytosol]

954. beta-glucuronidase reaction product export R-8-Hydroxywarfarin, periplasmatic
   R-8-Hydroxywarfarin [cytosol] => R-8-Hydroxywarfarin [periplasm]

955. R-8-Hydroxywarfarin diffusion extracellular to periplasm
   R-8-Hydroxywarfarin [extracellular space] <=> R-8-Hydroxywarfarin [periplasm]

956. Salicin diffusion extracellular to periplasm
   Salicin [extracellular space] <=> Salicin [periplasm]

957. salicin transport via PEP:Pyr PTS, periplasmatic
   Phosphoenolpyruvate [cytosol] + Salicin [periplasm] => Pyruvate [cytosol] + Salicin 6-phosphate [cytosol]

958. D-glucitol diffusion extracellular to periplasm
   D-glucitol [extracellular space] <=> D-glucitol [periplasm]

959. D sorbitol transport via PEPPyr PTS, periplasmatic
   Phosphoenolpyruvate [cytosol] + D-glucitol [periplasm] => Pyruvate [cytosol] + D-Sorbitol 6-phosphate [cytosol]

960. beta-glucuronidase reaction product export Sb-611855 (Intermediate Of M3), periplasmatic
   Sb-611855 (Intermediate Of M3) [cytosol] => Sb-611855 (Intermediate Of M3) [periplasm]

961. Sb-611855 (Intermediate Of M3) diffusion extracellular to periplasm
   Sb-611855 (Intermediate Of M3) [extracellular space] <=> Sb-611855 (Intermediate Of M3) [periplasm]

962. beta-glucuronidase reaction product export Sb_Y (Intermediate Of M4), periplasmatic
   Sb_Y (Intermediate Of M4) [cytosol] => Sb_Y (Intermediate Of M4) [periplasm]

963. Sb_Y (Intermediate Of M4) diffusion extracellular to periplasm
   Sb_Y (Intermediate Of M4) [extracellular space] <=> Sb_Y (Intermediate Of M4) [periplasm]

964. SCH 488128 diffusion extracellular to periplasm
   SCH 488128 [extracellular space] <=> SCH 488128 [periplasm]

965. Glucuronate transport in via proton symport SCH 488128, periplasmatic
   proton [periplasm] + SCH 488128 [periplasm] => proton [cytosol] + SCH 488128 [cytosol]

966. SCH 57871 Glucuronide diffusion extracellular to periplasm
   SCH 57871 Glucuronide [extracellular space] <=> SCH 57871 Glucuronide [periplasm]

967. Glucuronate transport in via proton symport SCH 57871 Glucuronide, periplasmatic
   proton [periplasm] + SCH 57871 Glucuronide [periplasm] => proton [cytosol] + SCH 57871 Glucuronide [cytosol]

968. beta-glucuronidase reaction product export SCH 57871, periplasmatic
   SCH 57871 [cytosol] => SCH 57871 [periplasm]

969. SCH 57871 diffusion extracellular to periplasm
   SCH 57871 [extracellular space] <=> SCH 57871 [periplasm]

970. selenite diffusion extracellular to periplasm
   selenite [extracellular space] <=> selenite [periplasm]

971. selenate diffusion extracellular to periplasm
   selenate [extracellular space] <=> selenate [periplasm]

972. D-serine diffusion extracellular to periplasm
   D-serine [extracellular space] <=> D-serine [periplasm]

973. d_Serine transport via proton symport, periplasmatic
   proton [periplasm] + D-serine [periplasm] <=> proton [cytosol] + D-serine [cytosol]

974. L-serine diffusion extracellular to periplasm
   L-serine [extracellular space] <=> L-serine [periplasm]

975. Major Facilitator (Mfs) Tcdb:2.A.18.8.1, periplasmatic
   proton [periplasm] + L-serine [periplasm] => proton [cytosol] + L-serine [cytosol]

976. Major Facilitator (Mfs) Tcdb:2.A.1.44.1, periplasmatic
   L-serine [periplasm] <=> L-serine [cytosol]

977. Nw 1689 Acyl Glucuronide diffusion extracellular to periplasm
   Nw 1689 Acyl Glucuronide [extracellular space] <=> Nw 1689 Acyl Glucuronide [periplasm]

978. Glucuronate transport in via proton symport Nw 1689 Acyl Glucuronide, periplasmatic
   proton [periplasm] + Nw 1689 Acyl Glucuronide [periplasm] => proton [cytosol] + Nw 1689 Acyl Glucuronide [cytosol]

979. beta-glucuronidase reaction product export Nw 1689 (N-Dealkylated Safinamide), periplasmatic
   Nw 1689 (N-Dealkylated Safinamide) [cytosol] => Nw 1689 (N-Dealkylated Safinamide) [periplasm]

980. Nw 1689 (N-Dealkylated Safinamide) diffusion extracellular to periplasm
   Nw 1689 (N-Dealkylated Safinamide) [extracellular space] <=> Nw 1689 (N-Dealkylated Safinamide) [periplasm]

981. Sulfathiazole Glucuronide diffusion extracellular to periplasm
   Sulfathiazole Glucuronide [extracellular space] <=> Sulfathiazole Glucuronide [periplasm]

982. Glucuronate transport in via proton symport Sulfathiazole Glucuronide, periplasmatic
   proton [periplasm] + Sulfathiazole Glucuronide [periplasm] => proton [cytosol] + Sulfathiazole Glucuronide [cytosol]

983. beta-glucuronidase reaction product export Sulfathiazole, periplasmatic
   Sulfathiazole [cytosol] => Sulfathiazole [periplasm]

984. Sulfathiazole diffusion extracellular to periplasm
   Sulfathiazole [extracellular space] <=> Sulfathiazole [periplasm]

985. Siroheme diffusion extracellular to periplasm
   Siroheme [extracellular space] <=> Siroheme [periplasm]

986. Siroheme transport via ABC system, periplasmatic
   ATP [cytosol] + Water [cytosol] + Siroheme [periplasm] => ADP [cytosol] + proton [cytosol] + hydrogenphosphate [cytosol] + Siroheme [cytosol]

987. simvastatin-acyl-glucuronide diffusion extracellular to periplasm
   simvastatin-acyl-glucuronide [extracellular space] <=> simvastatin-acyl-glucuronide [periplasm]

988. Glucuronate transport in via proton symport simvastatin-acyl-glucuronide, periplasmatic
   proton [periplasm] + simvastatin-acyl-glucuronide [periplasm] => proton [cytosol] + simvastatin-acyl-glucuronide [cytosol]

989. 2-Sulfamoylacetylphenol Glucuronide diffusion extracellular to periplasm
   2-Sulfamoylacetylphenol Glucuronide [extracellular space] <=> 2-Sulfamoylacetylphenol Glucuronide [periplasm]

990. Glucuronate transport in via proton symport 2-Sulfamoylacetylphenol Glucuronide, periplasmatic
   proton [periplasm] + 2-Sulfamoylacetylphenol Glucuronide [periplasm] => proton [cytosol] + 2-Sulfamoylacetylphenol Glucuronide [cytosol]

991. beta-glucuronidase reaction product export 2-Sulfamoylacetylphenol, periplasmatic
   2-Sulfamoylacetylphenol [cytosol] => 2-Sulfamoylacetylphenol [periplasm]

992. 2-Sulfamoylacetylphenol diffusion extracellular to periplasm
   2-Sulfamoylacetylphenol [extracellular space] <=> 2-Sulfamoylacetylphenol [periplasm]

993. beta-glucuronidase reaction product export simvastatin dihydroxy acid form, periplasmatic
   simvastatin dihydroxy acid form [cytosol] => simvastatin dihydroxy acid form [periplasm]

994. simvastatin dihydroxy acid form diffusion extracellular to periplasm
   simvastatin dihydroxy acid form [extracellular space] <=> simvastatin dihydroxy acid form [periplasm]

995. SN38 glucuronide diffusion extracellular to periplasm
   SN38 glucuronide [extracellular space] <=> SN38 glucuronide [periplasm]

996. Glucuronate transport in via proton symport SN38 glucuronide, periplasmatic
   proton [periplasm] + SN38 glucuronide [periplasm] => proton [cytosol] + SN38 glucuronide [cytosol]

997. beta-glucuronidase reaction product export SN-38 (active metabolite of irinotecan), periplasmatic
   SN-38 [cytosol] => SN-38 [periplasm]

998. SN-38 diffusion extracellular to periplasm
   SN-38 [extracellular space] <=> SN-38 [periplasm]

999. sulfate diffusion extracellular to periplasm
   sulfate [extracellular space] <=> sulfate [periplasm]

1000. sulfate transport in via proton symport, periplasmatic
   proton [periplasm] + sulfate [periplasm] <=> proton [cytosol] + sulfate [cytosol]

1001. sulfate transport via ABC system, periplasmatic, EC 3.6.3.25
   ATP [cytosol] + Water [cytosol] + sulfate [periplasm] => ADP [cytosol] + proton [cytosol] + hydrogenphosphate [cytosol] + sulfate [cytosol]

1002. Spermidine diffusion extracellular to periplasm
   Spermidine [extracellular space] <=> Spermidine [periplasm]

1003. spermidine transport via ABC system, periplasmatic, EC 3.6.3.31
   ATP [cytosol] + Water [cytosol] + Spermidine [periplasm] => ADP [cytosol] + proton [cytosol] + hydrogenphosphate [cytosol] + Spermidine [cytosol]

1004. Sulfinpyrazone Glucuronide diffusion extracellular to periplasm
   Sulfinpyrazone Glucuronide [extracellular space] <=> Sulfinpyrazone Glucuronide [periplasm]

1005. Glucuronate transport in via proton symport Sulfinpyrazone Glucuronide, periplasmatic
   proton [periplasm] + Sulfinpyrazone Glucuronide [periplasm] => proton [cytosol] + Sulfinpyrazone Glucuronide [cytosol]

1006. Sulfinpyrazone Sulfone Glucuronide diffusion extracellular to periplasm
   Sulfinpyrazone Sulfone Glucuronide [extracellular space] <=> Sulfinpyrazone Sulfone Glucuronide [periplasm]

1007. Glucuronate transport in via proton symport Sulfinpyrazone Sulfone Glucuronide, periplasmatic
   proton [periplasm] + Sulfinpyrazone Sulfone Glucuronide [periplasm] => proton [cytosol] + Sulfinpyrazone Sulfone Glucuronide [cytosol]

1008. beta-glucuronidase reaction product export Sulfinpyrazone Sulfone, periplasmatic
   Sulfinpyrazone Sulfone [cytosol] => Sulfinpyrazone Sulfone [periplasm]

1009. Sulfinpyrazone Sulfone diffusion extracellular to periplasm
   Sulfinpyrazone Sulfone [extracellular space] <=> Sulfinpyrazone Sulfone [periplasm]

1010. beta-glucuronidase reaction product export Sulfinpyrazone, periplasmatic
   Sulfinpyrazone [cytosol] => Sulfinpyrazone [periplasm]

1011. Sulfinpyrazone diffusion extracellular to periplasm
   Sulfinpyrazone [extracellular space] <=> Sulfinpyrazone [periplasm]

1012. Sitagliptin M3 (Ether Glucuronide Conjugate Of A Hydroxylated Derivative) diffusion extracellular to periplasm
   Sitagliptin M3 (Ether Glucuronide Conjugate Of A Hydroxylated Derivative) [extracellular space] <=> Sitagliptin M3 (Ether Glucuronide Conjugate Of A Hydroxylated Derivative) [periplasm]

1013. Glucuronate transport in via proton symport Sitagliptin M3 (Ether Glucuronide Conjugate Of A Hydroxylated Derivative), periplasm... <Preview truncated at 128 characters>
   proton [periplasm] + Sitagliptin M3 (Ether Glucuronide Conjugate Of A Hydroxylated Derivative) [periplasm] => proton [cytosol] + Sitagliptin M3 (Ether Glucuronide Conjugate Of A Hydroxylated Derivative) [cytosol]

1014. Sitagliptin M4 (N-Carbomyl Glucuronide Conjugate) diffusion extracellular to periplasm
   Sitagliptin M4 (N-Carbomyl Glucuronide Conjugate) [extracellular space] <=> Sitagliptin M4 (N-Carbomyl Glucuronide Conjugate) [periplasm]

1015. Glucuronate transport in via proton symport Sitagliptin M4 (N-Carbomyl Glucuronide Conjugate), periplasmatic
   proton [periplasm] + Sitagliptin M4 (N-Carbomyl Glucuronide Conjugate) [periplasm] => proton [cytosol] + Sitagliptin M4 (N-Carbomyl Glucuronide Conjugate) [cytosol]

1016. beta-glucuronidase reaction product export Sitagliptin, periplasmatic
   Sitagliptin [cytosol] => Sitagliptin [periplasm]

1017. Sitagliptin diffusion extracellular to periplasm
   Sitagliptin [extracellular space] <=> Sitagliptin [periplasm]

1018. Sucrose diffusion extracellular to periplasm
   Sucrose [extracellular space] <=> Sucrose [periplasm]

1019. sucrose transport via PEP:Pyr PTS, periplasmatic
   Phosphoenolpyruvate [cytosol] + Sucrose [periplasm] => Pyruvate [cytosol] + Sucrose 6-phosphate [cytosol]

1020. sulfoacetate diffusion extracellular to periplasm
   sulfoacetate [extracellular space] <=> sulfoacetate [periplasm]

1021. sulfoacetate transport via ABC system, periplasmatic
   ATP [cytosol] + Water [cytosol] + sulfoacetate [periplasm] => ADP [cytosol] + proton [cytosol] + hydrogenphosphate [cytosol] + sulfoacetate [cytosol]

1022. S-4-Hydroxywarfarin Glucuronate diffusion extracellular to periplasm
   S-4-Hydroxywarfarin Glucuronate [extracellular space] <=> S-4-Hydroxywarfarin Glucuronate [periplasm]

1023. Glucuronate transport in via proton symport S-4-Hydroxywarfarin Glucuronate, periplasmatic
   S-4-Hydroxywarfarin Glucuronate [periplasm] + proton [periplasm] => S-4-Hydroxywarfarin Glucuronate [cytosol] + proton [cytosol]

1024. beta-glucuronidase reaction product export S-4-Hydroxywarfarin, periplasmatic
   S-4-Hydroxywarfarin [cytosol] => S-4-Hydroxywarfarin [periplasm]

1025. S-4-Hydroxywarfarin diffusion extracellular to periplasm
   S-4-Hydroxywarfarin [extracellular space] <=> S-4-Hydroxywarfarin [periplasm]

1026. S-6-Hydroxywarfarin Glucuronate diffusion extracellular to periplasm
   S-6-Hydroxywarfarin Glucuronate [extracellular space] <=> S-6-Hydroxywarfarin Glucuronate [periplasm]

1027. Glucuronate transport in via proton symport S-6-Hydroxywarfarin Glucuronate, periplasmatic
   S-6-Hydroxywarfarin Glucuronate [periplasm] + proton [periplasm] => S-6-Hydroxywarfarin Glucuronate [cytosol] + proton [cytosol]

1028. beta-glucuronidase reaction product export S-6-Hydroxywarfarin, periplasmatic
   S-6-Hydroxywarfarin [cytosol] => S-6-Hydroxywarfarin [periplasm]

1029. S-6-Hydroxywarfarin diffusion extracellular to periplasm
   S-6-Hydroxywarfarin [extracellular space] <=> S-6-Hydroxywarfarin [periplasm]

1030. D-Tagaturonate diffusion extracellular to periplasm
   D-Tagaturonate [extracellular space] <=> D-Tagaturonate [periplasm]

1031. D-Tagaturonate transport via ABC system, periplasmatic
   ATP [cytosol] + Water [cytosol] + D-Tagaturonate [periplasm] => ADP [cytosol] + proton [cytosol] + hydrogenphosphate [cytosol] + D-Tagaturonate [cytosol]

1032. N-(2-Methyl-3-Chlorophenyl)-Anthranilic Acid diffusion extracellular to periplasm
   N-(2-Methyl-3-Chlorophenyl)-Anthranilic Acid [extracellular space] <=> N-(2-Methyl-3-Chlorophenyl)-Anthranilic Acid [periplasm]

1033. Glucuronate transport in via proton symport N-(2-Methyl-3-Chlorophenyl)-Anthranilic Acid, periplasmatic
   proton [periplasm] + N-(2-Methyl-3-Chlorophenyl)-Anthranilic Acid [periplasm] => proton [cytosol] + N-(2-Methyl-3-Chlorophenyl)-Anthranilic Acid [cytosol]

1034. Taurine diffusion extracellular to periplasm
   Taurine [extracellular space] <=> Taurine [periplasm]

1035. taurine transport via ABC system, periplasmatic, EC 3.6.3.36
   ATP [cytosol] + Water [cytosol] + Taurine [periplasm] => ADP [cytosol] + proton [cytosol] + hydrogenphosphate [cytosol] + Taurine [cytosol]

1036. Troglitazone Glucuronide diffusion extracellular to periplasm
   Troglitazone Glucuronide [extracellular space] <=> Troglitazone Glucuronide [periplasm]

1037. Glucuronate transport in via proton symport Troglitazone Glucuronide, periplasmatic
   proton [periplasm] + Troglitazone Glucuronide [periplasm] => proton [cytosol] + Troglitazone Glucuronide [cytosol]

1038. beta-glucuronidase reaction product export Troglitazone, periplasmatic
   Troglitazone [cytosol] => Troglitazone [periplasm]

1039. Troglitazone diffusion extracellular to periplasm
   Troglitazone [extracellular space] <=> Troglitazone [periplasm]

1040. Tetrahydrofolate secretion, periplasmatic
   5,6,7,8-Tetrahydrofolate [cytosol] => 5,6,7,8-Tetrahydrofolate [periplasm]

1041. 5,6,7,8-Tetrahydrofolate diffusion extracellular to periplasm
   5,6,7,8-Tetrahydrofolate [extracellular space] <=> 5,6,7,8-Tetrahydrofolate [periplasm]

1042. Thiamin diffusion extracellular to periplasm
   Thiamin [extracellular space] <=> Thiamin [periplasm]

1043. thiamine transport via ABC system, periplasmatic
   ATP [cytosol] + Water [cytosol] + Thiamin [periplasm] => ADP [cytosol] + proton [cytosol] + hydrogenphosphate [cytosol] + Thiamin [cytosol]

1044. Thiamine export via diffusion, periplasmatic
   Thiamin [cytosol] => Thiamin [periplasm]

1045. L-threonine diffusion extracellular to periplasm
   L-threonine [extracellular space] <=> L-threonine [periplasm]

1046. L-threonine reversible transport via proton symport, periplasmatic
   proton [periplasm] + L-threonine [periplasm] <=> proton [cytosol] + L-threonine [cytosol]

1047. beta-glucuronidase reaction product export thiomethyl-sulphoxide-conjugate-acetaminophen, periplasmatic
   thiomethyl-sulphoxide-conjugate-acetaminophen [cytosol] => thiomethyl-sulphoxide-conjugate-acetaminophen [periplasm]

1048. thiomethyl-sulphoxide-conjugate-acetaminophen diffusion extracellular to periplasm
   thiomethyl-sulphoxide-conjugate-acetaminophen [extracellular space] <=> thiomethyl-sulphoxide-conjugate-acetaminophen [periplasm]

1049. Thymidine diffusion extracellular to periplasm
   Thymidine [extracellular space] <=> Thymidine [periplasm]

1050. Thymidine Transport in via Proton Symport Reversible, periplasmatic
   proton [periplasm] + Thymidine [periplasm] <=> proton [cytosol] + Thymidine [cytosol]

1051. Thymidine Transport in via Sodium Symport, periplasmatic
   Sodium [periplasm] + Thymidine [periplasm] => Sodium [cytosol] + Thymidine [cytosol]

1052. beta-glucuronidase reaction product export Tolfenamic Acid 1A, periplasmatic
   Tolfenamic Acid 1A [cytosol] => Tolfenamic Acid 1A [periplasm]

1053. Tolfenamic Acid 1A diffusion extracellular to periplasm
   Tolfenamic Acid 1A [extracellular space] <=> Tolfenamic Acid 1A [periplasm]

1054. beta-glucuronidase reaction product export Tolfenamic Acid 1B, periplasmatic
   Tolfenamic Acid 1B [cytosol] => Tolfenamic Acid 1B [periplasm]

1055. Tolfenamic Acid 1B diffusion extracellular to periplasm
   Tolfenamic Acid 1B [extracellular space] <=> Tolfenamic Acid 1B [periplasm]

1056. beta-glucuronidase reaction product export Tolfenamic Acid 1X, periplasmatic
   Tolfenamic Acid 1X [cytosol] => Tolfenamic Acid 1X [periplasm]

1057. Tolfenamic Acid 1X diffusion extracellular to periplasm
   Tolfenamic Acid 1X [extracellular space] <=> Tolfenamic Acid 1X [periplasm]

1058. beta-glucuronidase reaction product export Tolfenamic Acid 2A, periplasmatic
   Tolfenamic Acid 2A [cytosol] => Tolfenamic Acid 2A [periplasm]

1059. Tolfenamic Acid 2A diffusion extracellular to periplasm
   Tolfenamic Acid 2A [extracellular space] <=> Tolfenamic Acid 2A [periplasm]

1060. beta-glucuronidase reaction product export Tolfenamic Acid 2, periplasmatic
   Tolfenamic Acid 2 [cytosol] => Tolfenamic Acid 2 [periplasm]

1061. Tolfenamic Acid 2 diffusion extracellular to periplasm
   Tolfenamic Acid 2 [extracellular space] <=> Tolfenamic Acid 2 [periplasm]

1062. beta-glucuronidase reaction product export Tolfenamic Acid 3, periplasmatic
   Tolfenamic Acid 3 [cytosol] => Tolfenamic Acid 3 [periplasm]

1063. Tolfenamic Acid 3 diffusion extracellular to periplasm
   Tolfenamic Acid 3 [extracellular space] <=> Tolfenamic Acid 3 [periplasm]

1064. beta-glucuronidase reaction product export Tolfenamic Acid 4, periplasmatic
   Tolfenamic Acid 4 [cytosol] => Tolfenamic Acid 4 [periplasm]

1065. Tolfenamic Acid 4 diffusion extracellular to periplasm
   Tolfenamic Acid 4 [extracellular space] <=> Tolfenamic Acid 4 [periplasm]

1066. N-(2-Hydroxymethyl-3-Chlorophenyl)-Anthranilic Acid  diffusion extracellular to periplasm
   N-(2-Hydroxymethyl-3-Chlorophenyl)-Anthranilic Acid [extracellular space] <=> N-(2-Hydroxymethyl-3-Chlorophenyl)-Anthranilic Acid [periplasm]

1067. Glucuronate transport in via proton symport N-(2-Hydroxymethyl-3-Chlorophenyl)-Anthranilic Acid, periplasmatic
   proton [periplasm] + N-(2-Hydroxymethyl-3-Chlorophenyl)-Anthranilic Acid [periplasm] => proton [cytosol] + N-(2-Hydroxymethyl-3-Chlorophenyl)-Anthranilic Acid [cytosol]

1068. N-(2-Hydroxymethyl-3-Chloro-4-Hydroxyphenyl)-Anthranilic Acid  diffusion extracellular to periplasm
   N-(2-Hydroxymethyl-3-Chloro-4-Hydroxyphenyl)-Anthranilic Acid [extracellular space] <=> N-(2-Hydroxymethyl-3-Chloro-4-Hydroxyphenyl)-Anthranilic Acid [periplasm]

1069. Glucuronate transport in via proton symport N-(2-Hydroxymethyl-3-Chloro-4-Hydroxyphenyl)-Anthranilic Acid, periplasmatic
   proton [periplasm] + N-(2-Hydroxymethyl-3-Chloro-4-Hydroxyphenyl)-Anthranilic Acid [periplasm] => proton [cytosol] + N-(2-Hydroxymethyl-3-Chloro-4-Hydroxyphenyl)-Anthranilic Acid [cytosol]

1070. N-(2-Formyl-3-Chlorophenyl) Anthranilic Acid  diffusion extracellular to periplasm
   N-(2-Formyl-3-Chlorophenyl) Anthranilic Acid [extracellular space] <=> N-(2-Formyl-3-Chlorophenyl) Anthranilic Acid [periplasm]

1071. Glucuronate transport in via proton symport N-(2-Formyl-3-Chlorophenyl) Anthranilic Acid, periplasmatic
   proton [periplasm] + N-(2-Formyl-3-Chlorophenyl) Anthranilic Acid [periplasm] => proton [cytosol] + N-(2-Formyl-3-Chlorophenyl) Anthranilic Acid [cytosol]

1072. Tolfenamic Acid M4A diffusion extracellular to periplasm
   Tolfenamic Acid M4A [extracellular space] <=> Tolfenamic Acid M4A [periplasm]

1073. Glucuronate transport in via proton symport Tolfenamic Acid M4A, periplasmatic
   proton [periplasm] + Tolfenamic Acid M4A [periplasm] => proton [cytosol] + Tolfenamic Acid M4A [cytosol]

1074. N-(2-Methyl-3- Chloro-4-Hydroxyphenyl)-Anthranilic Acid  diffusion extracellular to periplasm
   N-(2-Methyl-3- Chloro-4-Hydroxyphenyl)-Anthranilic Acid [extracellular space] <=> N-(2-Methyl-3- Chloro-4-Hydroxyphenyl)-Anthranilic Acid [periplasm]

1075. Glucuronate transport in via proton symport N-(2-Methyl-3- Chloro-4-Hydroxyphenyl)-Anthranilic Acid, periplasmatic
   proton [periplasm] + N-(2-Methyl-3- Chloro-4-Hydroxyphenyl)-Anthranilic Acid [periplasm] => proton [cytosol] + N-(2-Methyl-3- Chloro-4-Hydroxyphenyl)-Anthranilic Acid [cytosol]

1076. Tolfenamic Acid M5A diffusion extracellular to periplasm
   Tolfenamic Acid M5A [extracellular space] <=> Tolfenamic Acid M5A [periplasm]

1077. Glucuronate transport in via proton symport Tolfenamic Acid M5A, periplasmatic
   proton [periplasm] + Tolfenamic Acid M5A [periplasm] => proton [cytosol] + Tolfenamic Acid M5A [cytosol]

1078. Tolfenamic Acid M5B diffusion extracellular to periplasm
   Tolfenamic Acid M5B [extracellular space] <=> Tolfenamic Acid M5B [periplasm]

1079. Glucuronate transport in via proton symport Tolfenamic Acid M5B, periplasmatic
   proton [periplasm] + Tolfenamic Acid M5B [periplasm] => proton [cytosol] + Tolfenamic Acid M5B [cytosol]

1080. N-(2-Methyl-3-Chloro-5-Hydroxyphenyl)-Anthranilic Acid  diffusion extracellular to periplasm
   N-(2-Methyl-3-Chloro-5-Hydroxyphenyl)-Anthranilic Acid [extracellular space] <=> N-(2-Methyl-3-Chloro-5-Hydroxyphenyl)-Anthranilic Acid [periplasm]

1081. Glucuronate transport in via proton symport N-(2-Methyl-3-Chloro-5-Hydroxyphenyl)-Anthranilic Acid, periplasmatic
   proton [periplasm] + N-(2-Methyl-3-Chloro-5-Hydroxyphenyl)-Anthranilic Acid [periplasm] => proton [cytosol] + N-(2-Methyl-3-Chloro-5-Hydroxyphenyl)-Anthranilic Acid [cytosol]

1082. beta-glucuronidase reaction product export N-(2-Methyl-3-Chloro-5-Hydroxyphenyl)-Anthranilic Acid, periplasmatic
   N-(2-Methyl-3-Chloro-5-Hydroxyphenyl)-Anthranilic Acid [cytosol] => N-(2-Methyl-3-Chloro-5-Hydroxyphenyl)-Anthranilic Acid [periplasm]

1083. N-(2-Carboxy-3-Chlorophenyl)-Anthranilic Acid  diffusion extracellular to periplasm
   N-(2-Carboxy-3-Chlorophenyl)-Anthranilic Acid [extracellular space] <=> N-(2-Carboxy-3-Chlorophenyl)-Anthranilic Acid [periplasm]

1084. Glucuronate transport in via proton symport N-(2-Carboxy-3-Chlorophenyl)-Anthranilic Acid, periplasmatic
   proton [periplasm] + N-(2-Carboxy-3-Chlorophenyl)-Anthranilic Acid [periplasm] => proton [cytosol] + N-(2-Carboxy-3-Chlorophenyl)-Anthranilic Acid [cytosol]

1085. N-(2-Methyl-3-Chloro-4-Metoxyphenyl)-Anthranilic Acid  diffusion extracellular to periplasm
   N-(2-Methyl-3-Chloro-4-Metoxyphenyl)-Anthranilic Acid [extracellular space] <=> N-(2-Methyl-3-Chloro-4-Metoxyphenyl)-Anthranilic Acid [periplasm]

1086. Glucuronate transport in via proton symport N-(2-Methyl-3-Chloro-4-Metoxyphenyl)-Anthranilic Acid, periplasmatic
   proton [periplasm] + N-(2-Methyl-3-Chloro-4-Metoxyphenyl)-Anthranilic Acid [periplasm] => proton [cytosol] + N-(2-Methyl-3-Chloro-4-Metoxyphenyl)-Anthranilic Acid [cytosol]

1087. beta-glucuronidase reaction product export Tolfenamic Acid, periplasmatic
   Tolfenamic Acid [cytosol] => Tolfenamic Acid [periplasm]

1088. Tolfenamic Acid diffusion extracellular to periplasm
   Tolfenamic Acid [extracellular space] <=> Tolfenamic Acid [periplasm]

1089. Telmisartan Glucuronide diffusion extracellular to periplasm
   Telmisartan Glucuronide [extracellular space] <=> Telmisartan Glucuronide [periplasm]

1090. Glucuronate transport in via proton symport Telmisartan Glucuronide, periplasmatic
   proton [periplasm] + Telmisartan Glucuronide [periplasm] => proton [cytosol] + Telmisartan Glucuronide [cytosol]

1091. beta-glucuronidase reaction product export Telmisartan, periplasmatic
   Telmisartan [cytosol] => Telmisartan [periplasm]

1092. Telmisartan diffusion extracellular to periplasm
   Telmisartan [extracellular space] <=> Telmisartan [periplasm]

1093. beta-glucuronidase reaction product export thiomethyl-conjugate-acetaminophen, periplasmatic
   thiomethyl-conjugate-acetaminophen [cytosol] => thiomethyl-conjugate-acetaminophen [periplasm]

1094. thiomethyl-conjugate-acetaminophen diffusion extracellular to periplasm
   thiomethyl-conjugate-acetaminophen [extracellular space] <=> thiomethyl-conjugate-acetaminophen [periplasm]

1095. Trimethylamine N-oxide diffusion extracellular to periplasm
   Trimethylamine N-oxide [extracellular space] <=> Trimethylamine N-oxide [periplasm]

1096. trimethylamine diffusion extracellular to periplasm
   trimethylamine [extracellular space] <=> trimethylamine [periplasm]

1097. Tolcapone N-Acetyl Amino Glucuronide diffusion extracellular to periplasm
   Tolcapone N-Acetyl Amino Glucuronide [extracellular space] <=> Tolcapone N-Acetyl Amino Glucuronide [periplasm]

1098. Glucuronate transport in via proton symport Tolcapone N-Acetyl Amino Glucuronide, periplasmatic
   proton [periplasm] + Tolcapone N-Acetyl Amino Glucuronide [periplasm] => proton [cytosol] + Tolcapone N-Acetyl Amino Glucuronide [cytosol]

1099. beta-glucuronidase reaction product export Tolcapone N-Acetyl Amino Metabolite, periplasmatic
   Tolcapone N-Acetyl Amino Metabolite [cytosol] => Tolcapone N-Acetyl Amino Metabolite [periplasm]

1100. Tolcapone N-Acetyl Amino Metabolite diffusion extracellular to periplasm
   Tolcapone N-Acetyl Amino Metabolite [extracellular space] <=> Tolcapone N-Acetyl Amino Metabolite [periplasm]

1101. Tolcapone Amine Glucuronide diffusion extracellular to periplasm
   Tolcapone Amine Glucuronide [extracellular space] <=> Tolcapone Amine Glucuronide [periplasm]

1102. Glucuronate transport in via proton symport Tolcapone Amine Glucuronide, periplasmatic
   proton [periplasm] + Tolcapone Amine Glucuronide [periplasm] => proton [cytosol] + Tolcapone Amine Glucuronide [cytosol]

1103. beta-glucuronidase reaction product export Tolcapone Amine Derivative, periplasmatic
   Tolcapone Amine Derivative [cytosol] => Tolcapone Amine Derivative [periplasm]

1104. Tolcapone Amine Derivative diffusion extracellular to periplasm
   Tolcapone Amine Derivative [extracellular space] <=> Tolcapone Amine Derivative [periplasm]

1105. Tolcapone 3-Beta-D-Glucuronide diffusion extracellular to periplasm
   Tolcapone 3-Beta-D-Glucuronide [extracellular space] <=> Tolcapone 3-Beta-D-Glucuronide [periplasm]

1106. Glucuronate transport in via proton symport Tolcapone 3-Beta-D-Glucuronide, periplasmatic
   proton [periplasm] + Tolcapone 3-Beta-D-Glucuronide [periplasm] => proton [cytosol] + Tolcapone 3-Beta-D-Glucuronide [cytosol]

1107. beta-glucuronidase reaction product export Tolcapone?Ñ?è, periplasmatic
   Tolcapone [cytosol] => Tolcapone [periplasm]

1108. Tolcapone?Ñ?è diffusion extracellular to periplasm
   Tolcapone [extracellular space] <=> Tolcapone [periplasm]

1109. beta-glucuronidase reaction product export Tempol Hydroxylamine, periplasmatic
   Tempol Hydroxylamine [cytosol] => Tempol Hydroxylamine [periplasm]

1110. Tempol Hydroxylamine diffusion extracellular to periplasm
   Tempol Hydroxylamine [extracellular space] <=> Tempol Hydroxylamine [periplasm]

1111. Tempol 1-O-Glucuronide And 4-O-Glucoside diffusion extracellular to periplasm
   Tempol 1-O-Glucuronide And 4-O-Glucoside [extracellular space] <=> Tempol 1-O-Glucuronide And 4-O-Glucoside [periplasm]

1112. Glucuronate transport in via proton symport Tempol 1-O-Glucuronide And 4-O-Glucoside, periplasmatic
   proton [periplasm] + Tempol 1-O-Glucuronide And 4-O-Glucoside [periplasm] => proton [cytosol] + Tempol 1-O-Glucuronide And 4-O-Glucoside [cytosol]

1113. Tempol 4-O-Glucuronide diffusion extracellular to periplasm
   Tempol 4-O-Glucuronide [extracellular space] <=> Tempol 4-O-Glucuronide [periplasm]

1114. Glucuronate transport in via proton symport Tempol 4-O-Glucuronide, periplasmatic
   proton [periplasm] + Tempol 4-O-Glucuronide [periplasm] => proton [cytosol] + Tempol 4-O-Glucuronide [cytosol]

1115. beta-glucuronidase reaction product export Tempol 4-O-Glucoside, periplasmatic
   Tempol 4-O-Glucoside [cytosol] => Tempol 4-O-Glucoside [periplasm]

1116. Tempol 4-O-Glucoside diffusion extracellular to periplasm
   Tempol 4-O-Glucoside [extracellular space] <=> Tempol 4-O-Glucoside [periplasm]

1117. Trehalose diffusion extracellular to periplasm
   Trehalose [extracellular space] <=> Trehalose [periplasm]

1118. trehalose transport via PEP:Pyr PTS, periplasmatic, EC 2.7.1.69
   Phosphoenolpyruvate [cytosol] + Trehalose [periplasm] => Pyruvate [cytosol] + alpha,alpha-Trehalose 6-phosphate [cytosol]

1119. L-tryptophan diffusion extracellular to periplasm
   L-tryptophan [extracellular space] <=> L-tryptophan [periplasm]

1120. L-tryptophan reversible transport via proton symport, periplasmatic
   proton [periplasm] + L-tryptophan [periplasm] <=> proton [cytosol] + L-tryptophan [cytosol]

1121. thiomethyl-sulphoxide-acetaminophen-glucuronide diffusion extracellular to periplasm
   thiomethyl-sulphoxide-acetaminophen-glucuronide [extracellular space] <=> thiomethyl-sulphoxide-acetaminophen-glucuronide [periplasm]

1122. Glucuronate transport in via proton symport thiomethyl-sulphoxide-acetaminophen-glucuronide, periplasmatic
   proton [periplasm] + thiomethyl-sulphoxide-acetaminophen-glucuronide [periplasm] => proton [cytosol] + thiomethyl-sulphoxide-acetaminophen-glucuronide [cytosol]

1123. thiosulfate(2-) diffusion extracellular to periplasm
   thiosulfate(2-) [extracellular space] <=> thiosulfate(2-) [periplasm]

1124. thiosulfate transport via ABC system, periplasmatic, EC 3.6.3.25
   ATP [cytosol] + Water [cytosol] + thiosulfate(2-) [periplasm] => ADP [cytosol] + proton [cytosol] + hydrogenphosphate [cytosol] + thiosulfate(2-) [cytosol]

1125. tetradecanoate (n-C14:0) diffusion extracellular to periplasm
   tetradecanoate (n-C14:0) [extracellular space] <=> tetradecanoate (n-C14:0) [periplasm]

1126. Tetradecanoate transport via proton symport, periplasmatic
   proton [periplasm] + tetradecanoate (n-C14:0) [periplasm] => proton [cytosol] + tetradecanoate (n-C14:0) [cytosol]

1127. L-tyrosine diffusion extracellular to periplasm
   L-tyrosine [extracellular space] <=> L-tyrosine [periplasm]

1128. L-tyrosine reversible transport via proton symport, periplasmatic
   proton [periplasm] + L-tyrosine [periplasm] <=> proton [cytosol] + L-tyrosine [cytosol]

1129. uracil diffusion extracellular to periplasm
   uracil [extracellular space] <=> uracil [periplasm]

1130. uracil transport in via proton symport, periplasmatic
   proton [periplasm] + uracil [periplasm] => proton [cytosol] + uracil [cytosol]

1131. Uridine diffusion extracellular to periplasm
   Uridine [extracellular space] <=> Uridine [periplasm]

1132. Uridine Transport in via Proton Symport Reversible, periplasmatic
   proton [periplasm] + Uridine [periplasm] <=> proton [cytosol] + Uridine [cytosol]

1133. Uridine Transport in via Sodium Symport, periplasmatic
   Sodium [periplasm] + Uridine [periplasm] => Sodium [cytosol] + Uridine [cytosol]

1134. L-valine diffusion extracellular to periplasm
   L-valine [extracellular space] <=> L-valine [periplasm]

1135. L-valine transport via ABC system, periplasmatic
   ATP [cytosol] + Water [cytosol] + L-valine [periplasm] => ADP [cytosol] + proton [cytosol] + hydrogenphosphate [cytosol] + L-valine [cytosol]

1136. L-valine reversible transport via proton symport, periplasmatic
   proton [periplasm] + L-valine [periplasm] <=> proton [cytosol] + L-valine [cytosol]

1137. Xanthine diffusion extracellular to periplasm
   Xanthine [extracellular space] <=> Xanthine [periplasm]

1138. xanthine transport in via proton symport, periplasmatic
   proton [periplasm] + Xanthine [periplasm] => proton [cytosol] + Xanthine [cytosol]

1139. aldehydo-D-xylose diffusion extracellular to periplasm
   aldehydo-D-xylose [extracellular space] <=> aldehydo-D-xylose [periplasm]

1140. D-xylose transport via ABC system, periplasmatic
   ATP [cytosol] + Water [cytosol] + aldehydo-D-xylose [periplasm] => ADP [cytosol] + proton [cytosol] + hydrogenphosphate [cytosol] + aldehydo-D-xylose [cytosol]

1141. D-Xylose Reversible Transport, periplasmatic
   aldehydo-D-xylose [periplasm] <=> aldehydo-D-xylose [cytosol]

1142. Zinc diffusion extracellular to periplasm
   Zinc [extracellular space] <=> Zinc [periplasm]

Subsystem: Transport, periplasmatic